Valine, leucine and isoleucine biosynthesis - Mycobacterium tuberculosis CCDC5079
KEGG pathway mtur00290
Organism: Mycobacterium tuberculosis CCDC5079 (Prokaryotes > Bacteria > Actinomycetota > Mycobacterium)
Derived from the reference map by orthology, which does not show that the pathway is active here.
Class: Metabolism > Amino acid metabolism

Valine/isoleucine biosynthesis, pyruvate => valine / 2-oxobutanoate => isoleucine (module M00019, complete in this genome)
1. Pyruvate => (S)-2-Acetolactate. (S)-2-Acetolactate + CO2 <=> 2 Pyruvate (R00226, EC 2.2.1.6). Catalysed by acetolactate synthase I/II/III large subunit: ilvB1 (CFBS_3168), ilvB2 (CFBS_3687), ilvX (CFBS_3725); acetolactate synthase I/III small subunit: ilvN (CFBS_3167).
2. (S)-2-Acetolactate <=> 3-Hydroxy-3-methyl-2-oxobutanoic acid (R05071, EC 1.1.1.86). Catalysed by ketol-acid reductoisomerase: ilvC (CFBS_3166).
3. 3-Hydroxy-3-methyl-2-oxobutanoic acid <=> (R)-2,3-Dihydroxy-3-methylbutanoate. (R)-2,3-Dihydroxy-3-methylbutanoate + NADP+ <=> 3-Hydroxy-3-methyl-2-oxobutanoic acid + NADPH + H+ (R04440, EC 1.1.1.86). Catalysed by ketol-acid reductoisomerase: ilvC.
- Alternative to steps 2-3: (S)-2-Acetolactate => (R)-2,3-Dihydroxy-3-methylbutanoate. (R)-2,3-Dihydroxy-3-methylbutanoate + NADP+ <=> (S)-2-Acetolactate + NADPH + H+ (R04439, EC 1.1.1.86). Catalysed by ketol-acid reductoisomerase: ilvC.
4. (R)-2,3-Dihydroxy-3-methylbutanoate => 3-Methyl-2-oxobutanoic acid. (R)-2,3-Dihydroxy-3-methylbutanoate <=> 3-Methyl-2-oxobutanoic acid + H2O (R04441, EC 4.2.1.9). Catalysed by dihydroxy-acid dehydratase: ilvD (CFBS_0205).
5. 3-Methyl-2-oxobutanoic acid => L-Valine. L-Valine + 2-Oxoglutarate <=> 3-Methyl-2-oxobutanoic acid + L-Glutamate (R01214, EC 2.6.1.42). Catalysed by branched-chain amino acid aminotransferase: ilvE (CFBS_2339).
6. New starting compound: 2-Oxobutanoate => (S)-2-Aceto-2-hydroxybutanoate. Pyruvate + 2-Oxobutanoate <=> (S)-2-Aceto-2-hydroxybutanoate + CO2 (R08648, EC 2.2.1.6). Catalysed by acetolactate synthase I/II/III large subunit: ilvB1, ilvB2, ilvX; acetolactate synthase I/III small subunit: ilvN.
7. (S)-2-Aceto-2-hydroxybutanoate <=> (R)-3-Hydroxy-3-methyl-2-oxopentanoate (R05069, EC 1.1.1.86). Catalysed by ketol-acid reductoisomerase: ilvC.
8. (R)-3-Hydroxy-3-methyl-2-oxopentanoate <=> (R)-2,3-Dihydroxy-3-methylpentanoate. (R)-2,3-Dihydroxy-3-methylpentanoate + NADP+ <=> (R)-3-Hydroxy-3-methyl-2-oxopentanoate + NADPH + H+ (R05068, EC 1.1.1.86). Catalysed by ketol-acid reductoisomerase: ilvC.
9. (R)-2,3-Dihydroxy-3-methylpentanoate => (S)-3-Methyl-2-oxopentanoic acid. (R)-2,3-Dihydroxy-3-methylpentanoate <=> (S)-3-Methyl-2-oxopentanoic acid + H2O (R05070, EC 4.2.1.9). Catalysed by dihydroxy-acid dehydratase: ilvD.
10. (S)-3-Methyl-2-oxopentanoic acid => L-Isoleucine. L-Isoleucine + 2-Oxoglutarate <=> (S)-3-Methyl-2-oxopentanoic acid + L-Glutamate (R02199, EC 2.6.1.42). Catalysed by branched-chain amino acid aminotransferase: ilvE.

Leucine biosynthesis, 2-oxoisovalerate => 2-oxoisocaproate (module M00432, complete in this genome)
1. 3-Methyl-2-oxobutanoic acid + Acetyl-CoA => alpha-Isopropylmalate. alpha-Isopropylmalate + CoA <=> Acetyl-CoA + 3-Methyl-2-oxobutanoic acid + H2O (R01213, EC 2.3.3.13). Catalysed by 2-isopropylmalate synthase: leuA (CFBS_3932).
2. alpha-Isopropylmalate <=> (2R,3S)-3-Isopropylmalate. alpha-Isopropylmalate <=> 2-Isopropylmaleate + H2O (R03968, EC 4.2.1.33). Catalysed by 3-isopropylmalate/(R)-2-methylmalate dehydratase large subunit: leuC (CFBS_3151); 3-isopropylmalate/(R)-2-methylmalate dehydratase small subunit: leuD (CFBS_3150). Then: (2R,3S)-3-Isopropylmalate <=> 2-Isopropylmaleate + H2O (R04001, EC 4.2.1.33). Catalysed by 3-isopropylmalate/(R)-2-methylmalate dehydratase large subunit: leuC; 3-isopropylmalate/(R)-2-methylmalate dehydratase small subunit: leuD.
3. (2R,3S)-3-Isopropylmalate => 4-Methyl-2-oxopentanoate. (2R,3S)-3-Isopropylmalate + NAD+ <=> (2S)-2-Isopropyl-3-oxosuccinate + NADH + H+ (R04426, EC 1.1.1.85). Catalysed by 3-isopropylmalate dehydrogenase: leuB (CFBS_3158). Then: 4-Methyl-2-oxopentanoate + CO2 <=> (2S)-2-Isopropyl-3-oxosuccinate (R01652). Non-enzymatic.

Isoleucine biosynthesis, pyruvate => 2-oxobutanoate (module M00535, partly present)
1. Pyruvate => (R)-2-Methylmalate. Reaction R07399. No gene is listed for this step.
2. (R)-2-Methylmalate => 2-Methylmaleate. (R)-2-Methylmalate <=> 2-Methylmaleate + H2O (R03896, EC 4.2.1.35). Catalysed by 3-isopropylmalate/(R)-2-methylmalate dehydratase large subunit: leuC; 3-isopropylmalate/(R)-2-methylmalate dehydratase small subunit: leuD.
3. 2-Methylmaleate => D-erythro-3-Methylmalate. 2-Methylmaleate + H2O <=> D-erythro-3-Methylmalate (R03898, EC 4.2.1.35). Catalysed by 3-isopropylmalate/(R)-2-methylmalate dehydratase large subunit: leuC; 3-isopropylmalate/(R)-2-methylmalate dehydratase small subunit: leuD.
4. D-erythro-3-Methylmalate => 2-Oxobutanoate. 2-Oxobutanoate + CO2 + NADH + H+ <=> D-erythro-3-Methylmalate + NAD+ (R00994, EC 1.1.1.85). Catalysed by 3-isopropylmalate dehydrogenase: leuB.

Further reactions
- L-Threonine => 2-Oxobutanoate. L-Threonine <=> 2-Oxobutanoate + Ammonia (R00996, EC 4.3.1.19). Catalysed by threonine dehydratase: ilvA (CFBS_1662).
- 3-Methyl-2-oxobutanoic acid <=> L-Valine. L-Valine + Pyruvate <=> 3-Methyl-2-oxobutanoic acid + L-Alanine (R01215, EC 2.6.1.66). Catalysed by alanine-synthesizing transaminase: aspC (CFBS_0353).
- L-Leucine <=> 4-Methyl-2-oxopentanoate. L-Leucine + 2-Oxoglutarate <=> 4-Methyl-2-oxopentanoate + L-Glutamate (R01090, EC 2.6.1.42). Catalysed by branched-chain amino acid aminotransferase: ilvE.

Modules complete in this genome
- Valine/isoleucine biosynthesis, pyruvate => valine / 2-oxobutanoate => isoleucine (M00019)
- Isoleucine biosynthesis, threonine => 2-oxobutanoate => isoleucine (M00570)
- Leucine biosynthesis, 2-oxoisovalerate => 2-oxoisocaproate (M00432)
